EcuniculiEC1 (maureencarey/paradigm): genome-scale metabolic model of an organism or community that the file does not name
File gf_no_ortho_EcuniculiEC1.xml in the GitHub repository maureencarey/paradigm.

The model has 846 reactions, 832 metabolites and 171 genes. Metabolites by compartment: cytoplasm 641, extracellular 123, periplasm 41, cytosol 13, mitochondrion 6, golgi apparatus 3, eyespot 3, peroxisome/glyoxysome 2.
The model file names no subsystems; reactions are grouped by the subsystem or pathway that their identifiers have in BiGG, VMH, KEGG or MetaCyc, so a group may be only a fragment of its pathway.

Subsystems (reactions, genes):
- Exchange and demand reactions: 156, 0
- Glycerolipid metabolism: 100, 6
- Transport, extracellular: 54, 7
- Transport: 49, 13
- Transport, Inner Membrane: 44, 7
- Nucleotide Salvage Pathway: 37, 15
- Cofactor and Prosthetic Group Biosynthesis: 33, 22
- Glycerophospholipid metabolism: 29, 11
- tRNA charging: 20, 22
- Cell Envelope Biosynthesis: 17, 8
- Lipopolysaccharide Biosynthesis / Recycling: 17, 6
- Glycolysis / Gluconeogenesis: 17, 13
- Fatty Acid Metabolism: 17, 3
- Reactions with no subsystem: 14, 2
- Alternate Carbon Metabolism: 13, 12
- Phospholipid Biosynthesis: 13, 13
- Fatty Acid Degradation: 12, 2
- Valine, leucine and isoleucine degradation: 11, 4
- Membrane Lipid Metabolism: 10, 1
- Pentose phosphate pathway: 8, 7
- Oxidative Phosphorylation: 8, 9
- Peptide metabolism: 8, 0
- Glycine and Serine Metabolism: 7, 4
- Fatty acid activation: 7, 2
- Sphingolipid metabolism: 5, 3
- Pyruvate metabolism: 5, 4
- Cysteine Metabolism: 5, 6
- Energy Metabolism: 5, 1
- Folate Metabolism: 4, 2
- Nucleotides: 4, 4
- Methylglyoxal Metabolism: 3, 2
- Glutamate metabolism: 3, 2
- Nucleotide Metabolism: 3, 3
- Glutathione metabolism: 3, 2
- Lipid & Cell Wall Metabolism: 3, 2
- Alanine and Aspartate Metabolism: 3, 1
- Purine and Pyrimidine Biosynthesis: 3, 5
- Lipids: 3, 2
- Fructose and mannose metabolism: 3, 2
- Purine metabolism: 3, 1
- Glycine, serine and threonine metabolism: 3, 3
- Glycoprotein Metabolism: 3, 2
- Retinol metabolism: 3, 1
- Wood Ljungadhl Pathway: 3, 0
- Biomass and maintenance functions: 2, 3
- Aminosugars metabolism: 2, 2
- Sterol Biosynthesis: 2, 2
- ATP-driven transport: 2, 1
- Fatty acid biosynthesis: 2, 2
- Cholesterol metabolism: 2, 2
- Methionine Metabolism: 2, 1
- Other Amino Acid Metabolism: 2, 2
- Phospholipid Metabolism: 2, 2
- Polyprenyl Metabolism: 2, 1
- Quinone Biosynthesis: 2, 2
- Arginine and proline metabolism: 2, 2
- Central Metabolism: 2, 1
- N-Glycan biosynthesis: 2, 2
- Amino acids and related molecules: 2, 1
- Murein Recycling: 2, 1
- Inorganic Ion Transport and Metabolism: 2, 2
- Teichoic acid biosynthesis: 1, 2
- Gluconeogenesis: 1, 1
- Drug metabolism - other enzymes: 1, 1
- Benzoate degradation: 1, 1
- ROS Detoxification: 1, 1
- Cofactor and Prosthetic Group Metabolism: 1, 1
- Pentose and glucuronate interconversions: 1, 1
- Riboflavin metabolism: 1, 1
- Xylose Metabolism: 1, 1
- Amino sugar and nucleotide sugar metabolism: 1, 1
- Phosphate and sulfur: 1, 1
- Threonine and Lysine Metabolism: 1, 1
- Complex Alcohol Metabolism: 1, 1
- Nitrite metabolism: 1, 1
- Anaplerotic Reactions: 1, 1
- Translation: 1, 1
- Aromatic Compound degradation: 1, 1
- Alternate Carbon, Butanediol Metabolism: 1, 2
- Phosphoglycerolipid metabolism: 1, 0
- Redox Metabolism: 1, 0
- Pyruvate metabolism;Glyoxylate metabolism: 1, 0
- Selenoamino acid metabolism: 1, 0
- ORN transport: 1, 0
- Glycolysis/Gluconeogensis/Butanoate metabolism: 1, 0
- Glycolysis / Gluconeogenesis;Alanine and aspartate metabolism: 1, 1
- Porphyrin and chlorophyll metabolism: 1, 1
- Pentose phosphate pathway;Carbon fixation: 1, 1
- Glycolysis / Gluconeogenesis;Carbon fixation: 1, 1
- Carbon fixation: 1, 1
- Intracellular demand: 1, 0
- Calvin cycle/Pentose phosphate pathway: 1, 0
- Nitrogen metabolism: 1, 0
- Vitamin B6 metabolism: 1, 0
- Butanoate metabolism: 1, 0
- Pyridoxine Metabolism: 1, 0
- Secondary transporters: 1, 0
- Citric Acid Cycle: 1, 0
- TCA cycle: 1, 0
- Carbohydrates and related molecules: 1, 0
- Methane metabolism: 1, 0
- Amino acid metabolism: Histidine metabolism: 1, 0

Biomass reaction generic_biomass: 0.1364 L-Alanine [cytoplasm] + 0.1349 L-Arginine [cytoplasm] + 0.6245 L-Asparagine [cytoplasm] + 0.2994 L-Aspartate [cytoplasm] + 60.01 ATP [cytoplasm] + 0.0674 L-Cysteine [cytoplasm] + 0.1353 L-Glutamine [cytoplasm] + 0.3505 L-Glutamate [cytoplasm] + 0.1827 Glycine [cytoplasm] + 0.1063 L-Histidine [cytoplasm] + 0.3566 L-Isoleucine [cytoplasm] + 0.3405 L-Leucine [cytoplasm] + 0.5124 L-Lysine [cytoplasm] + 0.1019 L-Methionine [cytoplasm] + 0.1823 L-Phenylalanine [cytoplasm] + 0.1085 L-Proline [cytoplasm] + 0.3055 L-Serine [cytoplasm] + 0.2045 L-Threonine [cytoplasm] + 0.02095 L-Tryptophan [cytoplasm] + 0.1379 L-Tyrosine [cytoplasm] + 0.203 L-Valine [cytoplasm] => 59.81 ADP [cytoplasm] + biomass [cytosol] + 59.81 H+ [cytoplasm] + 59.806 Phosphate [cytoplasm]

Biomass reaction protein aggregate reaction for biomass: 0.1364 L-Alanyl-tRNA(Ala) [cytoplasm] + 0.1349 L-Arginyl-tRNA(Arg) [cytoplasm] + 0.6245 L-Asparaginyl-tRNA(Asn) [cytoplasm] + 0.2994 L-Aspartyl-tRNA(Asp) [cytoplasm] + 0.0674 L-Cysteinyl-tRNA(Cys) [cytoplasm] + 0.1 N Formylmethionyl tRNA [cytosol] + 0.1353 L-Glutaminyl-tRNA(Gln) [cytoplasm] + 0.3505 L-Glutamyl-tRNA(Glu) [cytoplasm] + 0.1827 Glycyl-tRNA(Gly) [cytoplasm] + 0.1063 L-Histidyl-tRNA(His) [cytoplasm] + 0.3566 L-Isoleucyl-tRNA(Ile) [cytoplasm] + 0.3405 L-Leucyl-tRNA(Leu) [cytoplasm] + 0.5124 L-Lysine-tRNA (Lys) [cytoplasm] + 0.1019 L-Methionyl-tRNA (Met) [cytoplasm] + 0.1823 L-Phenylalanyl-tRNA(Phe) [cytoplasm] + 0.1085 L-Prolyl-tRNA(Pro) [cytoplasm] + 0.3055 L-Seryl-tRNA(Ser) [cytoplasm] + 0.2045 L-Threonyl-tRNA(Thr) [cytoplasm] + 0.02095 L-Tryptophanyl-tRNA(Trp) [cytoplasm] + 0.1379 L-Tyrosyl-tRNA(Tyr) [cytoplasm] + 0.203 L-Valyl-tRNA(Val) [cytoplasm] => protein [cytosol]